574093.3 (emmamglass/PATHGENN): Riboflavin metabolism
Organism: Streptococcus pneumoniae AP200
10 reactions and 15 genes.
The model file names no subsystems; reactions are grouped by the subsystem or pathway that their identifiers have in BiGG, VMH, KEGG or MetaCyc, so a group may be only a fragment of its pathway.
The model names genes by KEGG entries, such as ege:EM595_1046. These are probably homologs, not this organism's own genes.

1. 5-amino-6-(5-phosphoribitylamino)uracil phosphatase, EC 3.1.3.-, 3.1.3.104
   5-Amino-6--5-phosphoribitylaminouracil + H2O => Phosphate + 4--1-D-Ribitylamino-5-aminouracil  (cytosol)
   Genes: ege:EM595_1046 or vhl:BME96_13595 or ssah:HSISS4_00894 or bsn:BSn5_13635 or erm:EYR00_04730 or pnp:IJ22_02920 or bmet:BMMGA3_09445 or bay:RBAM_004270 or snm:SP70585_0345

2. 5-amino-6-(D-ribitylamino)uracil butanedionetransferase, EC 2.5.1.78
   3-4-dihydroxy-2-butanone4-phosphate + 4--1-D-Ribitylamino-5-aminouracil => 2 H2O + Phosphate + H+ + 6-7-Dimethyl-8--1-D-ribityllumazine  (cytosol)
   Genes: spn:SP_0175

3. 6,7-Dimethyl-8-(1-D-ribityl)lumazine:6,7-dimethyl-8-(1-D-ribityl), EC 2.5.1.9
   H+ + 2 6-7-Dimethyl-8--1-D-ribityllumazine => Riboflavin + 4--1-D-Ribitylamino-5-aminouracil  (cytosol)
   Genes: snp:SPAP_0230

4. ATP:riboflavin 5'-phosphotransferase, EC 2.7.1.26
   ATP + Riboflavin <=> ADP + FMN  (cytosol)
   Genes: sbr:SY1_23010 or spx:SPG_1028

5. Fmn Hydrolase, EC 3.1.3.-, 3.1.3.102, 3.1.3.2
   FMN + H2O => Phosphate + H+ + Riboflavin  (cytosol)
   Genes: ege:EM595_1046 or ssah:HSISS4_00894 or erm:EYR00_04730

6. ATP:FMN adenylyltransferase, EC 2.7.7.2
   ATP + FMN => PPi + FAD  (cytosol)
   Genes: sbr:SY1_23010 or spx:SPG_1028

7. 5-Amino-6-(5-Phosphoribitylamino)Uracil:Nadp+ 1'-Oxidoreductase, EC 1.1.1.193
   NADP + 5-Amino-6--5-phosphoribitylaminouracil <=> NADPH + H+ + 5-Amino-6--5-phosphoribosylaminouracil  (cytosol)
   Genes: spd:SPD_0169

8. 3,4-Dihydroxy-2-butanone 4-phosphate synthase, EC 4.1.99.12
   D-Ribulose5-phosphate => Formate + H+ + 3-4-dihydroxy-2-butanone4-phosphate  (cytosol)
   Genes: snp:SPAP_0229

9. GTP 7,8-8,9-dihydrolase (diphosphate-forming), EC 3.5.4.25
   3 H2O + GTP => PPi + Formate + 3 H+ + 2,5-Diamino-6-(5'-phosphoribosylamino)-4-pyrimidineone  (cytosol)
   Genes: snp:SPAP_0229

10. 2,5-Diamino-6-hydroxy-4-(5-phosphoribosylamino)-pyrimidine 2-aminohydrolase, EC 3.5.4.26
   2,5-Diamino-6-(5'-phosphoribosylamino)-4-pyrimidineone + H2O + H+ => 5-Amino-6--5-phosphoribosylaminouracil + NH3  (cytosol)
   Genes: spd:SPD_0169